Cardiolipin Biosynthesis CL(i-12:0/i-12:0/18:0/i-19:0) (SMP0431092)

Organism: Mus musculus
Category: Metabolite Pathway / Metabolic

Description
Cardiolipin (CL) is an important component of the inner mitochondrial membrane where it constitutes about 20% of the total lipid composition. It is essential for the optimal function of numerous enzymes that are involved in mitochondrial energy metabolism (Wikipedia). Cardiolipin biosynthesis occurs mainly in the mitochondria, but there also exists an alternative synthesis route for CDP-diacylglycerol that takes place in the endoplasmic reticulum. This second route may supplement this pathway. All membrane-localized enzymes are coloured dark green in the image. First, dihydroxyacetone phosphate (or glycerone phosphate) from glycolysis is used by the cytosolic enzyme glycerol-3-phosphate dehydrogenase [NAD(+)] to synthesize sn-glycerol 3-phosphate. Second, the mitochondrial outer membrane enzyme glycerol-3-phosphate acyltransferase esterifies an acyl-group to the sn-1 position of sn-glycerol 3-phosphate to form 1-acyl-sn-glycerol 3-phosphate (lysophosphatidic acid or LPA). Third, the enzyme 1-acyl-sn-glycerol-3-phosphate acyltransferase converts LPA into phosphatidic acid (PA or 1,2-diacyl-sn-glycerol 3-phosphate) by esterifying an acyl-group to the sn-2 position of the glycerol backbone. PA is then transferred to the inner mitochondrial membrane to continue cardiolipin synthesis. Fourth, magnesium-dependent phosphatidate cytidylyltransferase catalyzes the conversion of PA into CDP-diacylglycerol. Fifth, CDP-diacylglycerol--glycerol-3-phosphate 3-phosphatidyltransferase synthesizes phosphatidylglycerophosphate (PGP). Sixth, phosphatidylglycerophosphatase and protein-tyrosine phosphatase dephosphorylates PGP to form phosphatidylglycerol (PG). Last, cardiolipin synthase catalyzes the synthesis of cardiolipin by transferring a phosphatidyl group from a second CDP-diacylglycerol to PG. It requires a divalent metal cation cofactor.

Reactions among these elements
1. Dihydroxyacetone phosphate + NADH => Glycerol 3-phosphate + NAD; catalysed by Glycerol-3-phosphate dehydrogenase [NAD(+)], cytoplasmic (Gpd1)
2. Isododecanoyl-CoA + Glycerol 3-phosphate => Coenzyme A + LysoPA(i-12:0/0:0); catalysed by Glycerol-3-phosphate acyltransferase
3. LysoPA(i-12:0/0:0) + Isododecanoyl-CoA => PA(i-12:0/i-12:0) + Coenzyme A; catalysed by 1-Acyl-sn-glycerol-3-phosphate acyltransferase epsilon
4. Cytidine triphosphate + PA(i-12:0/i-12:0) => Pyrophosphate + CDP-DG(i-12:0/i-12:0); catalysed by Phosphatidate cytidylyltransferase 2
5. CDP-DG(i-12:0/i-12:0) + Glycerol 3-phosphate => PGP(i-12:0/i-12:0) + Cytidine monophosphate; catalysed by CDP-diacylglycerol--glycerol-3-phosphate 3-phosphatidyltransferase, mitochondrial

Proteins
Glycerol-3-phosphate dehydrogenase [NAD(+)], cytoplasmic (Gpd1, P13707); Glycerol-3-phosphate dehydrogenase [NAD(+)], cytoplasmic (Gpd1, Q5DTS5); 1-Acyl-sn-glycerol-3-phosphate acyltransferase epsilon (Agpat5, Q9D1E8); 1-acyl-sn-glycerol-3-phosphate acyltransferase epsilon (Agpat5, Q8CGN6); Phosphatidate cytidylyltransferase 2 (Cds2, Q99L43); Phosphatidate cytidylyltransferase 2 (Cds2, Q6NSU1); CDP-diacylglycerol--glycerol-3-phosphate 3-phosphatidyltransferase, mitochondrial (Pgs1, Q8BHF7); CDP-diacylglycerol--glycerol-3-phosphate 3-phosphatidyltransferase, mitochondrial (Pgs1, Q8R4R7); Phosphatidylglycerophosphatase and protein-tyrosine phosphatase 1 (Ptpmt1, Q66GT5); Phosphatidylglycerophosphatase and protein-tyrosine phosphatase 1 (Ptpmt1, Q9D622); Glycerol-3-phosphate acyltransferase; Cardiolipin synthase

Genes in the diagram
Gpam, Crls1

Metabolites
CDP-DG(i-12:0/i-12:0); Coenzyme A; Cytidine monophosphate; Cytidine triphosphate; Dihydroxyacetone phosphate; Glycerol 3-phosphate; Hydrogen Ion; Isododecanoyl-CoA; LysoPA(i-12:0/0:0); NAD; NADH; PA(i-12:0/i-12:0); PG(16:0/16:0); PGP(i-12:0/i-12:0); Phosphate; Pyrophosphate; Water

References
PMID 3027100, PMID 3755721, PMID 3015943, PMID 1721057, PMID 16682971, PMID 16141072